# Amino sugar and nucleotide sugar metabolism - Bacillus thuringiensis serovar chinensis CT-43
KEGG pathway btc00520
Organism: Bacillus thuringiensis serovar chinensis CT-43 (Prokaryotes > Bacteria > Bacilli > Bacillus)
Genes are placed on KEGG's reference pathway by orthology. The organism may not use every step.
Class: Metabolism > Glycan biosynthesis and metabolism

## UDP-MurNAc biosynthesis, Fru-6P => UDP-MurNAc (module M00995, complete in this genome)
1) D-Fructose 6-phosphate => D-Glucosamine 6-phosphate. L-Glutamine + D-Fructose 6-phosphate <=> L-Glutamate + D-Glucosamine 6-phosphate (R00768, EC 2.6.1.16). Catalysed by glutamine---fructose-6-phosphate transaminase (isomerizing): glmS (CT43_CH0156).
2) D-Glucosamine 6-phosphate <=> alpha-D-Glucosamine 1-phosphate. alpha-D-Glucosamine 1-phosphate <=> D-Glucosamine 6-phosphate (R02060, EC 5.4.2.10). Catalysed by phosphoglucosamine mutase: glmM (CT43_CH0155).
3) alpha-D-Glucosamine 1-phosphate => N-Acetyl-alpha-D-glucosamine 1-phosphate. Acetyl-CoA + alpha-D-Glucosamine 1-phosphate <=> CoA + N-Acetyl-alpha-D-glucosamine 1-phosphate (R05332, EC 2.3.1.157). Catalysed by bifunctional UDP-N-acetylglucosamine pyrophosphorylase / glucosamine-1-phosphate N-acetyltransferase: gcaD (CT43_CH0044).
4) N-Acetyl-alpha-D-glucosamine 1-phosphate => UDP-N-acetyl-alpha-D-glucosamine. UTP + N-Acetyl-alpha-D-glucosamine 1-phosphate <=> Diphosphate + UDP-N-acetyl-alpha-D-glucosamine (R00416, EC 2.7.7.23). Catalysed by bifunctional UDP-N-acetylglucosamine pyrophosphorylase / glucosamine-1-phosphate N-acetyltransferase: gcaD.
5) UDP-N-acetyl-alpha-D-glucosamine => UDP-N-acetyl-3-(1-carboxyvinyl)-D-glucosamine. Phosphoenolpyruvate + UDP-N-acetyl-alpha-D-glucosamine <=> UDP-N-acetyl-3-(1-carboxyvinyl)-D-glucosamine + Orthophosphate (R00660, EC 2.5.1.7). Catalysed by UDP-N-acetylglucosamine 1-carboxyvinyltransferase: murA1 (CT43_CH5327), murA2 (CT43_CH5374).
6) UDP-N-acetyl-3-(1-carboxyvinyl)-D-glucosamine => UDP-N-acetylmuramate. UDP-N-acetylmuramate + NAD+ <=> UDP-N-acetyl-3-(1-carboxyvinyl)-D-glucosamine + NADH + H+ (R03191, EC 1.3.1.98). Catalysed by UDP-N-acetylmuramate dehydrogenase: murB (CT43_CH3910), murB2 (CT43_CH5132). Alternatively: UDP-N-acetylmuramate + NADP+ <=> UDP-N-acetyl-3-(1-carboxyvinyl)-D-glucosamine + NADPH + H+ (R03192, EC 1.3.1.98). Catalysed by UDP-N-acetylmuramate dehydrogenase: murB, murB2.

## UDP-Glc biosynthesis, Glc => UDP-Glc (module M00549, complete in this genome)
1) alpha-D-Glucose => alpha-D-Glucose 6-phosphate. ATP + alpha-D-Glucose <=> ADP + alpha-D-Glucose 6-phosphate (R01786, EC 2.7.1.2). Catalysed by glucokinase: glcK (CT43_CH4279).
2) alpha-D-Glucose 6-phosphate <=> D-Glucose 1-phosphate. D-Glucose 1-phosphate <=> alpha-D-Glucose 6-phosphate (R00959, EC 5.4.2.2). Catalysed by phosphoglucomutase: CT43_CH4922.
3) D-Glucose 1-phosphate <=> UDP-glucose. UTP + D-Glucose 1-phosphate <=> Diphosphate + UDP-glucose (R00289, EC 2.7.7.9). Catalysed by UTP--glucose-1-phosphate uridylyltransferase: gtaB (CT43_CH4921), galU (CT43_CH5313).

## GDP-Man biosynthesis, Fru-6P => GDP-Man (module M01000, complete in this genome)
1) D-Fructose 6-phosphate <=> D-Mannose 6-phosphate. D-Mannose 6-phosphate <=> D-Fructose 6-phosphate (R00772, EC 5.3.1.8). Catalysed by mannose-6-phosphate isomerase: CT43_CH5296, CT43_CH5302.
2) D-Mannose 6-phosphate <=> D-Mannose 1-phosphate (R01818, EC 5.4.2.8). Catalysed by mannose-1-phosphate guanylyltransferase / phosphomannomutase: CT43_CH4282.
3) D-Mannose 1-phosphate <=> GDP-mannose. GTP + D-Mannose 1-phosphate <=> Diphosphate + GDP-mannose (R00885, EC 2.7.7.13). Catalysed by mannose-1-phosphate guanylyltransferase: CT43_CH5303; mannose-1-phosphate guanylyltransferase / phosphomannomutase: CT43_CH4282.

## Further reactions
1,6-Anhydro-N-acetyl-beta-muramate => N-Acetylmuramic acid 6-phosphate. ATP + 1,6-Anhydro-N-acetyl-beta-muramate + H2O <=> ADP + N-Acetylmuramic acid 6-phosphate (R12755, EC 2.7.1.170). Catalysed by anhydro-N-acetylmuramic acid kinase: anmK (CT43_CH2372).
UDP-glucose => UDP-glucuronate. UDP-glucose + H2O + 2 NAD+ <=> UDP-glucuronate + 2 NADH + 2 H+ (R00286, EC 1.1.1.22). Catalysed by UDPglucose 6-dehydrogenase: ugd (CT43_CH5228), CT43_P127041.
UDP-glucose <=> UDP-alpha-D-galactose (R00291, EC 5.1.3.2). Catalysed by UDP-glucose 4-epimerase: CT43_CH0258, galE_2 (CT43_CH5299), galE_1 (CT43_CH5491).
D-Glucosamine 6-phosphate => D-Fructose 6-phosphate. D-Glucosamine 6-phosphate + H2O <=> D-Fructose 6-phosphate + Ammonia (R00765, EC 3.5.99.6). Catalysed by glucosamine-6-phosphate deaminase: nagB (CT43_CH4061).
UDP-N-acetyl-alpha-D-glucosamine <=> UDP-N-acetyl-D-mannosamine (R00420, EC 5.1.3.14). Catalysed by UDP-N-acetylglucosamine 2-epimerase (non-hydrolysing): CT43_CH5227.
Chitin => N-Acetyl-D-glucosamine. Chitin + H2O <=> N-Acetyl-D-glucosamine + Chitin (R01206, EC 3.2.1.14). Catalysed by chitinase: CT43_CH0372, chi36 (CT43_CH3664).
N-Acetyl-D-glucosamine 6-phosphate => D-Glucosamine 6-phosphate. N-Acetyl-D-glucosamine 6-phosphate + H2O <=> D-Glucosamine 6-phosphate + Acetate (R02059, EC 3.5.1.25). Catalysed by N-acetylglucosamine-6-phosphate deacetylase: nagA (CT43_CH4062).
N-Acetyl-D-glucosamine => N-Acetyl-D-glucosamine 6-phosphate. Protein N(pi)-phospho-L-histidine + N-Acetyl-D-glucosamine <=> Protein histidine + N-Acetyl-D-glucosamine 6-phosphate (R05199, EC 2.7.1.193). Catalysed by sugar PTS system EIIA component: CT43_CH5360; N-acetylglucosamine PTS system EIICBA or EIICB component: CT43_CH0424.
Chitin => Chitobiose. Chitin + H2O <=> Chitobiose + Chitin (R02334, EC 3.2.1.14). Catalysed by chitinase: CT43_CH0372, chi36.
N-Acetylmuramic acid 6-phosphate <=> N-Acetyl-D-glucosamine 6-phosphate. (R)-Lactate + N-Acetyl-D-glucosamine 6-phosphate <=> N-Acetylmuramic acid 6-phosphate + H2O (R08555, EC 4.2.1.126). Catalysed by N-acetylmuramic acid 6-phosphate etherase: murQ (CT43_CH0793).
N-Acetylmuramate => N-Acetylmuramic acid 6-phosphate. N-Acetylmuramate + Protein N(pi)-phospho-L-histidine <=> N-Acetylmuramic acid 6-phosphate + Protein histidine (R08559, EC 2.7.1.192). Catalysed by sugar PTS system EIIA component: CT43_CH5360.
alpha-D-Glucose 6-phosphate <=> beta-D-Fructose 6-phosphate (R02740, EC 5.3.1.9). Catalysed by glucose-6-phosphate isomerase: pgi (CT43_CH4901).
alpha-D-Glucose 6-phosphate <=> D-Fructose 6-phosphate (R13199, EC 5.3.1.9). Catalysed by glucose-6-phosphate isomerase: pgi.
D-Glucose 1-phosphate <=> ADP-glucose. ATP + D-Glucose 1-phosphate <=> Diphosphate + ADP-glucose (R00948, EC 2.7.7.27). Catalysed by glucose-1-phosphate adenylyltransferase: glgD (CT43_CH4891), glgC (CT43_CH4892).
D-Glucose 1-phosphate <=> CDP-glucose. CTP + D-Glucose 1-phosphate <=> Diphosphate + CDP-glucose (R00956, EC 2.7.7.33). Catalysed by glucose-1-phosphate cytidylyltransferase: rfbF (CT43_CH3288).
D-Glucose 1-phosphate => dTDP-glucose. dTTP + D-Glucose 1-phosphate <=> Diphosphate + dTDP-glucose (R02328, EC 2.7.7.24). Catalysed by glucose-1-phosphate thymidylyltransferase: CT43_CH1150.
D-Fructose => D-Fructose 6-phosphate. ATP + D-Fructose <=> ADP + D-Fructose 6-phosphate (R00760, EC 2.7.1.4). Catalysed by fructokinase: CT43_CH0727.
D-Glucose => alpha-D-Glucose 6-phosphate. Protein N(pi)-phospho-L-histidine + D-Glucose <=> Protein histidine + alpha-D-Glucose 6-phosphate (R02738, EC 2.7.1.199). Catalysed by sugar PTS system EIIA component: CT43_CH5360; glucose PTS system EIICBA or EIICB component: ptsG (CT43_CH4056), ptsG (CT43_CH4057).

## Modules complete in this genome
UDP-Glc biosynthesis, Glc => UDP-Glc (M00549)
UDP-GlcNAc biosynthesis, prokaryotes, Fru-6P => UDP-GlcNAc (M00909)
UDP-MurNAc biosynthesis, Fru-6P => UDP-MurNAc (M00995)
GDP-Man biosynthesis, Fru-6P => GDP-Man (M01000)
